One subsystem of akk_GCF_018847015.1 (Zhangjyfree/fast-mic-manuscript), a genome-scale metabolic model of an organism or community that the file does not name: 10 reactions and 6 genes.

reaction | equation | compartment | EC | gene rule | PMID
pyruvate:NAD+ 2-oxidoreductase (CoA-acetylating) | Pyruvate + NAD + CoA => CO2 + NADH + Acetyl-CoA | cytosol | 1.8.1.4 | NZ_CP072018_1_894 | -
glycine synthase | NAD + Glycine + Tetrahydrofolate => CO2 + NH3 + NADH + 5-10-Methylenetetrahydrofolate | cytosol | 1.4.4.2 | NZ_CP072018_1_1421 | -
Dihydrolipoamide:NAD+ oxidoreductase | NAD + Dihydrolipoamide <=> H+ + NADH + Lipoamide | cytosol | 1.8.1.4 | NZ_CP072018_1_46 | -
2-oxoadipate dehydrogenase complex | H+ + NAD + CoA + 2-Oxoadipate => CO2 + NADH + Glutaryl-CoA | cytosol | 1.2.4.2 | NZ_CP072018_1_2086 or NZ_CP072018_1_2087 or NZ_CP072018_1_46 | -
S-Aminomethyldihydrolipoylprotein:(6S)-tetrahydrofolate aminomethyltransferase (ammonia-forming) | H2O + 5-10-Methenyltetrahydrofolate <=> H+ + 5-Formyltetrahydrofolate | cytosol | 2.1.2.10 | NZ_CP072018_1_1423 | -
2-Oxoglutarate dehydrogenase complex | NAD + CoA + 2-Oxoglutarate => CO2 + NADH + Succinyl-CoA | cytosol | 1.2.4.2 | NZ_CP072018_1_2086 or NZ_CP072018_1_2087 or NZ_CP072018_1_46 | -
enzyme N6-(dihydrolipoyl)lysine:NAD+ oxidoreductase | NAD + Dihydrolipoamide-E <=> H+ + NADH + Enzyme N6-(lipoyl)lysine | cytosol | 1.8.1.4 | NZ_CP072018_1_46 | -
glycine:lipoylprotein oxidoreductase (decarboxylating and acceptor-aminomethylating) | H+ + Glycine + Lipoylprotein <=> CO2 + S-Aminomethyldihydrolipoylprotein | cytosol | 1.4.4.2 | NZ_CP072018_1_1421 | -
S-aminomethyldihydrolipoylprotein:(6S)-tetrahydrofolate aminomethyltransferase (ammonia-forming) | Tetrahydrofolate + S-Aminomethyldihydrolipoylprotein => NH3 + 5-10-Methylenetetrahydrofolate + Dihydrolipolprotein | cytosol | 2.1.2.10 | NZ_CP072018_1_1423 | -
dihydrolipoylprotein:NAD+ oxidoreductase | NAD + Dihydrolipolprotein <=> H+ + NADH + Lipoylprotein | cytosol | 1.8.1.4 | NZ_CP072018_1_46 | -

Genes: NZ_CP072018_1_894, NZ_CP072018_1_1421, NZ_CP072018_1_46, NZ_CP072018_1_2086, NZ_CP072018_1_2087, NZ_CP072018_1_1423

Subsystem: glycine cleavage